1496.3071.PATRIC.KEGGprot.bhi (csbl/cdifficile_diet_interactions): Arginine and proline metabolism
Organism: an organism or community that the file does not name
24 reactions and 47 genes.
The model file names no subsystems; reactions are grouped by the subsystem or pathway that their identifiers have in BiGG, VMH, KEGG or MetaCyc, so a group may be only a fragment of its pathway.
Identifiers like loki:Lokiarch_40350 are KEGG genes, often of other species, which seem to stand in for this genome's matching genes.

- Creatinine + H2O + H+ <-> N-Methylhydantoin + NH3 in the cytosol. Creatinine iminohydrolase (EC 3.5.4.1, 3.5.4.21), encoded by loki:Lokiarch_40350.
- 2 H2O + ATP + N-Methylhydantoin -> N-Carbamoylsarcosine + ADP + Phosphate + 2 H+ in the cytosol. N-Methylimidazolidine-2,4-dione amidohydrolase (ATP-hydrolysing) (EC 3.5.2.14), encoded by rhu:A3Q40_03845 or emu:EMQU_0249.
- (2S,4R)-2-amino-4-hydroxypentanedioate + 2-Oxoglutarate <-> (2R)-2-hydroxy-4-oxopentanedioate + L-Glutamate in the cytosol. L-erythro-4-Hydroxyglutamate:2-oxoglutarate aminotransferase (EC 2.6.1.1, 2.6.1.23), encoded by pdc:CDIF630_03092 or cdf:CD630_13390 or cdf:CD630_01070.
- N-Acetylornithine + L-Glutamate <-> N-Acetyl-L-glutamate + Ornithine in the cytosol. 2-N-acetyl-L-ornithine:L-glutamate N-acetyltransferase (EC 2.3.1.35), encoded by cdf:CD630_20330.
- Ornithine -> L-Proline + NH3 in the cytosol. L-Ornithine Ammonia-Lyase (Cyclizing; L-Proline-Forming) (EC 4.3.1.12), encoded by cdf:CD630_05440.
- NADP + L-Proline <-> 1-Pyrroline-5-carboxylate + NADPH + 2 H+ in the cytosol. 1-pyrroline-5-carboxylate reductase (EC 1.5.1.2), encoded by cdf:CD630_14950 or fpla:A4U99_07255 or tphg:FUT81_06700 or cdf:CD630_32810.
- NAD + L-Proline <-> NADH + 2 H+ + 1-Pyrroline-5-carboxylate in the cytosol. 1-pyrroline-5-carboxylate reductase (EC 1.5.1.2), encoded by cdf:CD630_14950 or fpla:A4U99_07255 or tphg:FUT81_06700 or cdf:CD630_32810.
- L-Proline -> D-Proline in the cytosol. Proline Racemase (EC 5.1.1.4), encoded by apra:G3A50_21160 or cdf:CD630_32370.
- 5-Aminopentanoate + (R)-Lipoic acid <-> D-Proline + Dihydrolipoate in the cytosol. 5-Aminopentanoate:lipoate oxidoreductase (cyclizing) (EC 1.21.4.1), encoded by cdf:CD630_04420 or toc:Toce_1683 or toc:Toce_1679 or aft:BBF96_15365 or ccha:ELD05_12230 or btp:D805_1400 or cdf:CD630_32410 or cdf:CD630_32440 or deu:DBW_0111.
- H2O + N-Acetylornithine <-> Acetate + Ornithine in the cytosol. 2-N-acetyl-L-ornithine amidohydrolase (EC 3.5.1.14, 3.5.1.16), encoded by cdf:CD630_03030.
- N-Acetyl-L-citrulline + H2O <-> Acetate + Citrulline in the cytosol. N-acetyl-L-citrulline amidohydrolase (EC 3.5.1.16), encoded by cdf:CD630_03030.
- Ornithine + Carbamoylphosphate -> Phosphate + H+ + Citrulline in the cytosol. Carbamoyl-phosphate:L-ornithine carbamoyltransferase (EC 2.1.3.3), encoded by csci:HDCHBGLK_00892 or cdf:CD630_20300.
- Ornithine + H+ -> CO2 + Putrescine in the cytosol. Ornithine Decarboxylase (EC 4.1.1.17), encoded by nsh:GXM_10276.
- Putrescine + Acetyl-CoA -> N-Acetylputrescine + CoA + H+ in the cytosol. Acetyl-Coa:Putrescine N-Acetyltransferase (EC 2.3.1.57), encoded by cdf:CD630_12120 or fno:Fnod_1206 or cad:Curi_c28520 or bmyc:DJ92_5606 or erd:G7062_03840.
- Acetyl-CoA + L-Glutamate -> CoA + H+ + N-Acetyl-L-glutamate in the cytosol. Amino-Acid N-Acetyltransferase (EC 2.3.1.1), encoded by cdf:CD630_20330 or dsy:DSY1415 or psyt:DSAG12_03930 or mfz:AOB57_009545.
- Creatinine + H2O <-> Creatine in the cytosol. Creatinine amidohydrolase (EC 3.5.2.10), encoded by crs:FQB35_12790.
- 4-Guanidinobutanamide + H2O -> 4-Guanidinobutanoate + NH3 in the cytosol. 4-Guanidinobutanamide amidohydrolase (EC 3.5.1.4), encoded by fbt:D770_25305 or vei:Veis_0353 or lagg:B0E33_10030.
- L-Arginine + ATP <-> Phosphoarginine + ADP + H+ in the cytosol. Atp:L-Arginine Nomega-Phosphotransferase (EC 2.7.3.3), encoded by nsa:Nitsa_0767.
- Allophanate + H2O + 3 H+ -> 2 CO2 + 2 NH3 in the cytosol. Urea-1-carboxylate amidohydrolase (EC 3.5.1.54), encoded by ndp:E2C04_14660 or rle:pRL100433.
- gamma-L-Glutamylputrescine + H2O + O2 -> gamma-glutamyl-gamma-butyraldehyde + NH3 + H2O2 in the cytosol. rxn05124 (EC 1.4.3.-, 1.4.3.M3), encoded by bcoh:BC6307_06830 or btt:HD73_0482.
- Agmatine + H2O -> N-Carbamoylputrescine + NH3 in the cytosol. AGMATINE-DEIMINASE-RXN (EC 3.5.3.12), encoded by hhy:Halhy_4423.
- N4-Acetylaminobutanal + H2O + NAD <-> 4-Acetamidobutanoate + NADH + 2 H+ in the cytosol. N4-Acetylaminobutanal:NAD+ oxidoreductase (EC 1.2.1.3), encoded by cdf:CD630_22060.
- 4-Aminobutanal + H2O + NADP <-> NADPH + 2 H+ + GABA in the cytosol. 4-Aminobutyraldehyde:NAD+ oxidoreductase (EC 1.2.1.3), encoded by cdf:CD630_22060.
- H2O + Agmatine -> Urea + Putrescine in the cytosol. Agmatinase (EC 3.5.3.11), encoded by cdf:CD630_08910.